One subsystem of blankName (saracardoso/Metabolic_Models), a genome-scale metabolic model of Homo sapiens: 4034 reactions and 586 genes (part 5 of 21).

665. MAR05739
   glutamine [cytosol] + Na+ [extracellular] + proline [extracellular] => glutamine [extracellular] + Na+ [cytosol] + proline [cytosol]
   Genes: SLC7A6
   Evidence: PMID 14770309, 14770310 Closed in the default model.

666. MAR05628
   glutamine [extracellular] + Na+ [extracellular] + valine [cytosol] => glutamine [cytosol] + Na+ [cytosol] + valine [extracellular]
   Genes: SLC7A6 or SLC7A5
   Evidence: PMID 14770309, 14770310 Closed in the default model.

667. MAR05769
   glutamine [cytosol] + Na+ [extracellular] + valine [extracellular] => glutamine [extracellular] + Na+ [cytosol] + valine [cytosol]
   Genes: SLC7A6
   Evidence: PMID 14770309, 14770310 Closed in the default model.

668. MAR05629
   glutamine [extracellular] + Na+ [extracellular] + threonine [cytosol] => glutamine [cytosol] + Na+ [cytosol] + threonine [extracellular]
   Genes: SLC7A6 or SLC1A5
   Evidence: PMID 14770309, 14770310 Closed in the default model.

669. MAR05784
   glutamine [cytosol] + Na+ [extracellular] + threonine [extracellular] => glutamine [extracellular] + Na+ [cytosol] + threonine [cytosol]
   Genes: SLC7A6 or SLC1A5
   Evidence: PMID 14770309, 14770310 Closed in the default model.

670. MAR05630
   glutamine [extracellular] + homoserine [cytosol] + Na+ [extracellular] => glutamine [cytosol] + homoserine [extracellular] + Na+ [cytosol]
   Genes: SLC7A6 or SLC7A5
   Evidence: PMID 14770309, 14770310 Closed in the default model.

671. MAR05799
   glutamine [cytosol] + homoserine [extracellular] + Na+ [extracellular] => glutamine [extracellular] + homoserine [cytosol] + Na+ [cytosol]
   Genes: SLC7A6
   Evidence: PMID 14770309, 14770310 Closed in the default model.

672. MAR05631
   glutamine [extracellular] + isoleucine [cytosol] + Na+ [extracellular] => glutamine [cytosol] + isoleucine [extracellular] + Na+ [cytosol]
   Genes: SLC7A6 or SLC7A5
   Evidence: PMID 14770309, 14770310 Closed in the default model.

673. MAR05814
   glutamine [cytosol] + isoleucine [extracellular] + Na+ [extracellular] => glutamine [extracellular] + isoleucine [cytosol] + Na+ [cytosol]
   Genes: SLC7A6
   Evidence: PMID 14770309, 14770310 Closed in the default model.

674. MAR05837
   glutamine [extracellular] + lysine [cytosol] + Na+ [extracellular] => glutamine [cytosol] + lysine [extracellular] + Na+ [cytosol]
   Genes: SLC7A6
   Evidence: PMID 14770309, 14770310 Closed in the default model.

675. MAR05909
   glutamine [cytosol] + lysine [extracellular] => glutamine [extracellular] + lysine [cytosol]
   Genes: SLC7A9 and SLC7A6 and SLC3A1
   Evidence: PMID 14770309, 14770310 Closed in the default model.

676. MAR05839
   glutamine [extracellular] + Na+ [extracellular] + ornithine [cytosol] => glutamine [cytosol] + Na+ [cytosol] + ornithine [extracellular]
   Genes: SLC7A6
   Evidence: PMID 14770309, 14770310 Closed in the default model.

677. MAR05941
   glutamine [cytosol] + ornithine [extracellular] => glutamine [extracellular] + ornithine [cytosol]
   Genes: SLC7A9 and SLC7A6 and SLC3A1
   Evidence: PMID 14770309, 14770310 Closed in the default model.

678. MAR06380
   glutamine [extracellular] + H+ [cytosol] + Na+ [extracellular] => glutamine [cytosol] + H+ [extracellular] + Na+ [cytosol]
   Genes: SLC38A5 or SLC38A1 or SLC38A2 or SLC38A4 or SLC6A14
   Evidence: PMID 12845534 Closed in the default model.

679. MAR05957
   glutamine [cytosol] + histidine [extracellular] => glutamine [extracellular] + histidine [cytosol]
   Genes: SLC7A9 and SLC7A6 and SLC3A1
   Evidence: PMID 14770309, 14770310 Closed in the default model.

680. MAR07643
   D-alanine [cytosol] + glutamine [extracellular] => D-alanine [extracellular] + glutamine [cytosol]
   Genes: SLC7A10 and SLC3A2 Closed in the default model.

681. MAR07644
   D-alanine [cytosol] + glycine [extracellular] <=> D-alanine [extracellular] + glycine [cytosol]
   Genes: SLC7A10 and SLC3A2

682. MAR07645
   D-alanine [extracellular] + H+ [extracellular] => D-alanine [cytosol] + H+ [cytosol]
   Genes: SLC36A1 Closed in the default model.

683. MAR07646
   D-alanine [cytosol] => D-alanine [peroxisome]
   Genes: SLC36A1 Closed in the default model.

684. MAR09190
   D-alanine [extracellular] => D-alanine [cytosol]
   Genes: SLC7A10 and SLC3A2 Closed in the default model.

685. MAR05460
   glycine [cytosol] + serine [extracellular] <=> glycine [extracellular] + serine [cytosol]
   Genes: SLC7A5 or SLC7A10 or SLC3A2
   Evidence: PMID 14770309, 14770310

686. MAR05076
   glycine [extracellular] => glycine [cytosol]
   Genes: (SLC7A8 and SLC3A2) or SLC7A2 or SLC7A5 or SLC36A1 or SLC7A10 or SLC7A1 or SLC43A1 or SLC7A7 or SLC6A18 or SLC7A3 or SLC43A2
   Evidence: PMID 12930836, 16288981, 911815, 10049700, 10574970, 11389679, 11557028, 11564694, 12824232, 14574404 Closed in the default model.

687. MAR05461
   glycine [cytosol] + methionine [extracellular] <=> glycine [extracellular] + methionine [cytosol]
   Genes: SLC7A5
   Evidence: PMID 14770309, 14770310

688. MAR05320
   glycine [extracellular] + Na+ [extracellular] => glycine [cytosol] + Na+ [cytosol]
   Genes: SLC38A1 or SLC38A2 or SLC38A4 or SLC6A19 or SLC6A14
   Evidence: PMID 12845534, 10823827, 11452978, 15632147 Closed in the default model.

689. MAR05462
   glycine [cytosol] + tryptophan [extracellular] <=> glycine [extracellular] + tryptophan [cytosol]
   Genes: SLC7A5
   Evidence: PMID 14770309, 14770310

690. MAR05463
   glycine [cytosol] + phenylalanine [extracellular] <=> glycine [extracellular] + phenylalanine [cytosol]
   Genes: SLC7A5
   Evidence: PMID 14770309, 14770310

691. MAR05464
   glycine [cytosol] + tyrosine [extracellular] <=> glycine [extracellular] + tyrosine [cytosol]
   Genes: SLC7A5
   Evidence: PMID 14770309, 14770310

692. MAR05466
   glycine [cytosol] + leucine [extracellular] <=> glycine [extracellular] + leucine [cytosol]
   Genes: SLC7A5
   Evidence: PMID 14770309, 14770310

693. MAR05467
   glycine [cytosol] + proline [extracellular] <=> glycine [extracellular] + proline [cytosol]
   Genes: SLC7A5
   Evidence: PMID 14770309, 14770310

694. MAR05469
   glycine [cytosol] + valine [extracellular] <=> glycine [extracellular] + valine [cytosol]
   Genes: SLC7A5
   Evidence: PMID 14770309, 14770310

695. MAR05470
   glycine [cytosol] + threonine [extracellular] <=> glycine [extracellular] + threonine [cytosol]
   Genes: SLC7A5 or SLC7A10 or SLC3A2
   Evidence: PMID 14770309, 14770310

696. MAR05471
   glycine [cytosol] + homoserine [extracellular] <=> glycine [extracellular] + homoserine [cytosol]
   Genes: SLC7A5
   Evidence: PMID 14770309, 14770310

697. MAR05472
   glycine [cytosol] + isoleucine [extracellular] <=> glycine [extracellular] + isoleucine [cytosol]
   Genes: SLC7A5
   Evidence: PMID 14770309, 14770310

698. MAR05589
   glycine [extracellular] + Na+ [extracellular] + serine [cytosol] => glycine [cytosol] + Na+ [cytosol] + serine [extracellular]
   Genes: SLC7A6 or SLC7A5
   Evidence: PMID 14770309, 14770310 Closed in the default model.

699. MAR05632
   glycine [cytosol] + Na+ [extracellular] + serine [extracellular] => glycine [extracellular] + Na+ [cytosol] + serine [cytosol]
   Genes: SLC7A6 or SLC7A5
   Evidence: PMID 14770309, 14770310 Closed in the default model.

700. MAR05590
   glycine [extracellular] + methionine [cytosol] + Na+ [extracellular] => glycine [cytosol] + methionine [extracellular] + Na+ [cytosol]
   Genes: SLC7A6 or SLC7A5
   Evidence: PMID 14770309, 14770310 Closed in the default model.

701. MAR05647
   glycine [cytosol] + methionine [extracellular] + Na+ [extracellular] => glycine [extracellular] + methionine [cytosol] + Na+ [cytosol]
   Genes: SLC7A6 or SLC7A5
   Evidence: PMID 14770309, 14770310 Closed in the default model.

702. MAR05591
   glycine [extracellular] + Na+ [extracellular] + tryptophan [cytosol] => glycine [cytosol] + Na+ [cytosol] + tryptophan [extracellular]
   Genes: SLC7A6 or SLC7A5
   Evidence: PMID 14770309, 14770310 Closed in the default model.

703. MAR05662
   glycine [cytosol] + Na+ [extracellular] + tryptophan [extracellular] => glycine [extracellular] + Na+ [cytosol] + tryptophan [cytosol]
   Genes: SLC7A6 or SLC7A5
   Evidence: PMID 14770309, 14770310 Closed in the default model.

704. MAR05592
   glycine [extracellular] + Na+ [extracellular] + phenylalanine [cytosol] => glycine [cytosol] + Na+ [cytosol] + phenylalanine [extracellular]
   Genes: SLC7A6 or SLC7A5
   Evidence: PMID 14770309, 14770310 Closed in the default model.

705. MAR05677
   glycine [cytosol] + Na+ [extracellular] + phenylalanine [extracellular] => glycine [extracellular] + Na+ [cytosol] + phenylalanine [cytosol]
   Genes: SLC7A6
   Evidence: PMID 14770309, 14770310 Closed in the default model.

706. MAR05593
   glycine [extracellular] + Na+ [extracellular] + tyrosine [cytosol] => glycine [cytosol] + Na+ [cytosol] + tyrosine [extracellular]
   Genes: SLC7A6 or SLC7A5
   Evidence: PMID 14770309, 14770310 Closed in the default model.

707. MAR05692
   glycine [cytosol] + Na+ [extracellular] + tyrosine [extracellular] => glycine [extracellular] + Na+ [cytosol] + tyrosine [cytosol]
   Genes: SLC7A6
   Evidence: PMID 14770309, 14770310 Closed in the default model.

708. MAR05595
   glycine [extracellular] + leucine [cytosol] + Na+ [extracellular] => glycine [cytosol] + leucine [extracellular] + Na+ [cytosol]
   Genes: SLC7A6 or SLC7A5
   Evidence: PMID 14770309, 14770310 Closed in the default model.

709. MAR05722
   glycine [cytosol] + leucine [extracellular] + Na+ [extracellular] => glycine [extracellular] + leucine [cytosol] + Na+ [cytosol]
   Genes: SLC7A6
   Evidence: PMID 14770309, 14770310 Closed in the default model.

710. MAR05596
   glycine [extracellular] + Na+ [extracellular] + proline [cytosol] => glycine [cytosol] + Na+ [cytosol] + proline [extracellular]
   Genes: SLC7A6 or SLC7A5
   Evidence: PMID 14770309, 14770310 Closed in the default model.

711. MAR05737
   glycine [cytosol] + Na+ [extracellular] + proline [extracellular] => glycine [extracellular] + Na+ [cytosol] + proline [cytosol]
   Genes: SLC7A6
   Evidence: PMID 14770309, 14770310 Closed in the default model.

712. MAR05598
   glycine [extracellular] + Na+ [extracellular] + valine [cytosol] => glycine [cytosol] + Na+ [cytosol] + valine [extracellular]
   Genes: SLC7A6 or SLC7A5
   Evidence: PMID 14770309, 14770310 Closed in the default model.

713. MAR05767
   glycine [cytosol] + Na+ [extracellular] + valine [extracellular] => glycine [extracellular] + Na+ [cytosol] + valine [cytosol]
   Genes: SLC7A6
   Evidence: PMID 14770309, 14770310 Closed in the default model.

714. MAR05599
   glycine [extracellular] + Na+ [extracellular] + threonine [cytosol] => glycine [cytosol] + Na+ [cytosol] + threonine [extracellular]
   Genes: SLC7A6 or SLC7A5
   Evidence: PMID 14770309, 14770310 Closed in the default model.

715. MAR05782
   glycine [cytosol] + Na+ [extracellular] + threonine [extracellular] => glycine [extracellular] + Na+ [cytosol] + threonine [cytosol]
   Genes: SLC7A6
   Evidence: PMID 14770309, 14770310 Closed in the default model.

716. MAR05600
   glycine [extracellular] + homoserine [cytosol] + Na+ [extracellular] => glycine [cytosol] + homoserine [extracellular] + Na+ [cytosol]
   Genes: SLC7A6 or SLC7A5
   Evidence: PMID 14770309, 14770310 Closed in the default model.

717. MAR05797
   glycine [cytosol] + homoserine [extracellular] + Na+ [extracellular] => glycine [extracellular] + homoserine [cytosol] + Na+ [cytosol]
   Genes: SLC7A6
   Evidence: PMID 14770309, 14770310 Closed in the default model.

718. MAR05601
   glycine [extracellular] + isoleucine [cytosol] + Na+ [extracellular] => glycine [cytosol] + isoleucine [extracellular] + Na+ [cytosol]
   Genes: SLC7A6 or SLC7A5
   Evidence: PMID 14770309, 14770310 Closed in the default model.

719. MAR05812
   glycine [cytosol] + isoleucine [extracellular] + Na+ [extracellular] => glycine [extracellular] + isoleucine [cytosol] + Na+ [cytosol]
   Genes: SLC7A6
   Evidence: PMID 14770309, 14770310 Closed in the default model.

720. MAR05827
   glycine [extracellular] + lysine [cytosol] + Na+ [extracellular] => glycine [cytosol] + lysine [extracellular] + Na+ [cytosol]
   Genes: SLC7A6
   Evidence: PMID 14770309, 14770310 Closed in the default model.

721. MAR05907
   glycine [cytosol] + lysine [extracellular] => glycine [extracellular] + lysine [cytosol]
   Genes: SLC7A9 and SLC7A6 and SLC3A1
   Evidence: PMID 14770309, 14770310 Closed in the default model.

722. MAR05829
   glycine [extracellular] + Na+ [extracellular] + ornithine [cytosol] => glycine [cytosol] + Na+ [cytosol] + ornithine [extracellular]
   Genes: SLC7A6
   Evidence: PMID 14770309, 14770310 Closed in the default model.

723. MAR05939
   glycine [cytosol] + ornithine [extracellular] => glycine [extracellular] + ornithine [cytosol]
   Genes: SLC7A9 and SLC7A6 and SLC3A1
   Evidence: PMID 14770309, 14770310 Closed in the default model.

724. MAR06371
   glycine [extracellular] + H+ [extracellular] => glycine [cytosol] + H+ [cytosol]
   Genes: SLC36A1 or SLC36A4 or SLC36A3 or SLC36A2
   Evidence: PMID 12748860 Closed in the default model.

725. MAR05955
   glycine [cytosol] + histidine [extracellular] => glycine [extracellular] + histidine [cytosol]
   Genes: SLC7A9 and SLC7A6 and SLC3A1
   Evidence: PMID 14770309, 14770310 Closed in the default model.

726. MAR08734
   D-serine [cytosol] + glycine [extracellular] => D-serine [extracellular] + glycine [cytosol]
   Genes: SLC7A10 and SLC3A2 Closed in the default model.

727. MAR09191
   D-serine [extracellular] => D-serine [cytosol]
   Genes: SLC7A10 and SLC3A2 Closed in the default model.

728. MAR08733
   D-serine [cytosol] + glutamine [extracellular] => D-serine [extracellular] + glutamine [cytosol]
   Genes: SLC7A10 and SLC3A2 Closed in the default model.

729. MAR05101
   glutamine [cytosol] + H+ [inner mitochondria] => glutamine [mitochondria] + H+ [mitochondria]
   Evidence: PMID 11004451, 2015813 Closed in the default model.

730. MAR05102
   glutamine [mitochondria] + H+ [inner mitochondria] => glutamine [cytosol] + H+ [mitochondria] Closed in the default model.

731. L-Glutamine Transport via Electroneutral Transporter
   glutamine [cytosol] => glutamine [mitochondria]

732. MAR07737
   ATP [cytosol] + 3 glycine [cytosol] + H2O [cytosol] => ADP [cytosol] + 3 glycine [extracellular] + H+ [cytosol] + Pi [cytosol]
   Genes: SLC32A1 Closed in the default model.

733. MAR09606
   glycine [extracellular] + H+ [cytosol] + Na+ [extracellular] => glycine [cytosol] + H+ [extracellular] + Na+ [cytosol]
   Genes: SLC38A5 Closed in the default model.

734. MAR05124
   glycine [cytosol] <=> glycine [mitochondria]
   Genes: SLC25A38
   Evidence: PMID 27476175

735. MAR03848
   glycine [cytosol] <=> glycine [peroxisome]

736. Transport of Glycine   via Proton Symport, Reversible, Lysosomal, EC 2.7.1.31
   glycine [lysosome] + H+ [lysosome] <=> glycine [cytosol] + H+ [cytosol]
   Genes: SLC36A1
   Evidence: PMID 11390972, 11959859

737. Secretion of Glycine  via Secretory Vesicle (ATP Driven)
   ATP [cytosol] + glycine [cytosol] + H2O [cytosol] => ADP [cytosol] + glycine [extracellular] + H+ [cytosol] + Pi [cytosol]
   Genes: SLC32A1
   Evidence: PMID 12750892, 15383652 Closed in the default model.

738. MAR09616
   chloride [extracellular] + glycine [extracellular] + Na+ [extracellular] => chloride [cytosol] + glycine [cytosol] + Na+ [cytosol]
   Genes: SLC6A5 or SLC6A9 Closed in the default model.

739. Hydrolysis of Glycylproline
   H2O + L-Prolinylglycine <=> glycine + proline  (cytosol)
   Genes: PEPD
   Evidence: PMID 15552267

740. Hydrolysis of Prolylglycine
   H2O + Glycylproline <=> glycine + proline  (cytosol)
   Genes: PEPD
   Evidence: PMID 14580160, 2317925, 18340504

741. MAR05087
   proline [cytosol] => proline [extracellular]
   Genes: SLC7A2 or SLC7A8 or SLC7A5 or SLC36A1 or SLC7A1 or SLC43A1 or SLC7A7 or SLC7A3 or SLC43A2
   Evidence: PMID 12930836, 16288981, 911815, 10049700, 10574970, 11389679, 11557028, 11564694, 12824232, 14574404 Closed in the default model.

742. MAR05322
   Na+ [extracellular] + proline [extracellular] => Na+ [cytosol] + proline [cytosol]
   Genes: SLC6A7 or SLC6A15 or SLC38A1 or SLC38A2 or SLC38A4 or SLC6A20
   Evidence: PMID 12845534, 10823827, 11452978, 15632147 Closed in the default model.

743. MAR05506
   proline [cytosol] + serine [extracellular] <=> proline [extracellular] + serine [cytosol]
   Genes: SLC7A5
   Evidence: PMID 14770309, 14770310

744. MAR05517
   methionine [cytosol] + proline [extracellular] <=> methionine [extracellular] + proline [cytosol]
   Genes: SLC7A5
   Evidence: PMID 14770309, 14770310

745. MAR05324
   methionine [extracellular] + Na+ [extracellular] => methionine [cytosol] + Na+ [cytosol]
   Genes: SLC6A15 or SLC38A1 or SLC38A2 or SLC38A4 or SLC6A19 or SLC22A5 or SLC6A14
   Evidence: PMID 12845534 Closed in the default model.

746. MAR05073
   methionine [cytosol] => methionine [extracellular]
   Genes: (SLC7A8 and SLC3A2) or SLC7A2 or SLC7A5 or SLC36A1 or SLC7A1 or SLC43A1 or SLC7A7 or SLC7A3 or SLC43A2
   Evidence: PMID 12930836, 16288981, 911815, 10049700, 10574970, 11389679, 11557028, 11564694, 12824232, 14574404 Closed in the default model.

747. MAR05500
   methionine [cytosol] + serine [extracellular] <=> methionine [extracellular] + serine [cytosol]
   Genes: SLC7A5
   Evidence: PMID 14770309, 14770310

748. MAR05512
   methionine [cytosol] + tryptophan [extracellular] <=> methionine [extracellular] + tryptophan [cytosol]
   Genes: SLC7A5
   Evidence: PMID 14770309, 14770310

749. MAR05513
   methionine [cytosol] + phenylalanine [extracellular] <=> methionine [extracellular] + phenylalanine [cytosol]
   Genes: SLC7A5
   Evidence: PMID 14770309, 14770310

750. MAR05514
   methionine [cytosol] + tyrosine [extracellular] <=> methionine [extracellular] + tyrosine [cytosol]
   Genes: SLC7A5
   Evidence: PMID 14770309, 14770310

751. MAR05516
   leucine [cytosol] + methionine [extracellular] <=> leucine [extracellular] + methionine [cytosol]
   Genes: SLC7A5 and SLC3A2
   Evidence: PMID 14770309, 14770310

752. MAR05315
   leucine [extracellular] + Na+ [extracellular] => leucine [cytosol] + Na+ [cytosol]
   Genes: SLC7A2 or SLC6A15 or SLC38A1 or SLC38A2 or SLC38A4 or SLC7A1 or SLC7A3 or SLC3A2 or SLC6A19 or SLC6A14
   Evidence: PMID 12930836, 17322374 Closed in the default model.

753. MAR05085
   leucine [cytosol] => leucine [extracellular]
   Genes: (SLC7A8 and SLC3A2) or SLC7A2 or SLC7A5 or SLC36A1 or SLC7A1 or SLC43A1 or SLC7A7 or SLC7A3 or SLC43A2
   Evidence: PMID 12930836, 16288981, 911815, 10049700, 10574970, 11389679, 11557028, 11564694, 12824232, 14574404 Closed in the default model.

754. MAR05505
   leucine [cytosol] + serine [extracellular] <=> leucine [extracellular] + serine [cytosol]
   Genes: SLC7A5
   Evidence: PMID 14770309, 14770310

755. MAR05526
   leucine [cytosol] + tryptophan [extracellular] <=> leucine [extracellular] + tryptophan [cytosol]
   Genes: SLC7A5
   Evidence: PMID 14770309, 14770310

756. MAR05543
   leucine [cytosol] + tyrosine [extracellular] <=> leucine [extracellular] + tyrosine [cytosol]
   Genes: SLC7A5
   Evidence: PMID 14770309, 14770310

757. MAR05557
   leucine [cytosol] + proline [extracellular] <=> leucine [extracellular] + proline [cytosol]
   Genes: SLC7A5
   Evidence: PMID 14770309, 14770310

758. MAR05559
   leucine [cytosol] + valine [extracellular] <=> leucine [extracellular] + valine [cytosol]
   Genes: SLC7A5
   Evidence: PMID 14770309, 14770310

759. MAR05560
   leucine [cytosol] + threonine [extracellular] <=> leucine [extracellular] + threonine [cytosol]
   Genes: SLC7A5
   Evidence: PMID 14770309, 14770310

760. MAR05561
   homoserine [cytosol] + leucine [extracellular] <=> homoserine [extracellular] + leucine [cytosol]
   Genes: SLC7A5
   Evidence: PMID 14770309, 14770310

761. MAR05510
   homoserine [cytosol] + serine [extracellular] <=> homoserine [extracellular] + serine [cytosol]
   Genes: SLC7A5
   Evidence: PMID 14770309, 14770310

762. MAR05521
   homoserine [cytosol] + methionine [extracellular] <=> homoserine [extracellular] + methionine [cytosol]
   Genes: SLC7A5
   Evidence: PMID 14770309, 14770310

763. MAR05548
   homoserine [cytosol] + tyrosine [extracellular] <=> homoserine [extracellular] + tyrosine [cytosol]
   Genes: SLC7A5
   Evidence: PMID 14770309, 14770310

764. MAR05566
   homoserine [cytosol] + proline [extracellular] <=> homoserine [extracellular] + proline [cytosol]
   Genes: SLC7A5
   Evidence: PMID 14770309, 14770310

765. MAR05573
   homoserine [cytosol] + valine [extracellular] <=> homoserine [extracellular] + valine [cytosol]
   Genes: SLC7A5
   Evidence: PMID 14770309, 14770310

766. MAR05575
   homoserine [cytosol] + threonine [extracellular] <=> homoserine [extracellular] + threonine [cytosol]
   Genes: SLC7A5
   Evidence: PMID 14770309, 14770310

767. MAR05577
   homoserine [cytosol] + isoleucine [extracellular] <=> homoserine [extracellular] + isoleucine [cytosol]
   Genes: SLC7A5
   Evidence: PMID 14770309, 14770310

768. MAR05800
   homoserine [extracellular] + Na+ [extracellular] + serine [cytosol] => homoserine [cytosol] + Na+ [cytosol] + serine [extracellular]
   Genes: SLC7A6
   Evidence: PMID 14770309, 14770310 Closed in the default model.

769. MAR05441
   homoserine [cytosol] => homoserine [extracellular]
   Genes: SLC43A1
   Evidence: PMID 12930836, 16288981, 911815, 10049700, 10574970, 11389679, 11557028, 11564694, 12824232, 14574404 Closed in the default model.

770. MAR05801
   homoserine [extracellular] + methionine [cytosol] + Na+ [extracellular] => homoserine [cytosol] + methionine [extracellular] + Na+ [cytosol]
   Genes: SLC7A6
   Evidence: PMID 14770309, 14770310 Closed in the default model.

771. MAR05531
   homoserine [cytosol] + tryptophan [extracellular] => homoserine [extracellular] + tryptophan [cytosol]
   Genes: SLC7A5 or ABCA1
   Evidence: PMID 14770309, 14770310 Closed in the default model.

772. MAR05802
   homoserine [extracellular] + Na+ [extracellular] + tryptophan [cytosol] => homoserine [cytosol] + Na+ [cytosol] + tryptophan [extracellular]
   Genes: SLC7A6
   Evidence: PMID 14770309, 14770310 Closed in the default model.

773. MAR05540
   homoserine [cytosol] + phenylalanine [extracellular] => homoserine [extracellular] + phenylalanine [cytosol]
   Genes: SLC7A5 or ABCA1
   Evidence: PMID 14770309, 14770310 Closed in the default model.

774. MAR05803
   homoserine [extracellular] + Na+ [extracellular] + phenylalanine [cytosol] => homoserine [cytosol] + Na+ [cytosol] + phenylalanine [extracellular]
   Genes: SLC7A6
   Evidence: PMID 14770309, 14770310 Closed in the default model.

775. MAR05645
   homoserine [cytosol] + Na+ [extracellular] + serine [extracellular] => homoserine [extracellular] + Na+ [cytosol] + serine [cytosol]
   Genes: SLC7A6 or SLC7A5
   Evidence: PMID 14770309, 14770310 Closed in the default model.

776. MAR05804
   homoserine [extracellular] + Na+ [extracellular] + tyrosine [cytosol] => homoserine [cytosol] + Na+ [cytosol] + tyrosine [extracellular]
   Genes: SLC7A6
   Evidence: PMID 14770309, 14770310 Closed in the default model.

777. MAR05660
   homoserine [cytosol] + methionine [extracellular] + Na+ [extracellular] => homoserine [extracellular] + methionine [cytosol] + Na+ [cytosol]
   Genes: SLC7A6 or SLC7A5
   Evidence: PMID 14770309, 14770310 Closed in the default model.

778. MAR05806
   homoserine [extracellular] + leucine [cytosol] + Na+ [extracellular] => homoserine [cytosol] + leucine [extracellular] + Na+ [cytosol]
   Genes: SLC7A6
   Evidence: PMID 14770309, 14770310 Closed in the default model.

779. MAR05675
   homoserine [cytosol] + Na+ [extracellular] + tryptophan [extracellular] => homoserine [extracellular] + Na+ [cytosol] + tryptophan [cytosol]
   Genes: SLC7A6 or SLC7A5
   Evidence: PMID 14770309, 14770310 Closed in the default model.

780. MAR05807
   homoserine [extracellular] + Na+ [extracellular] + proline [cytosol] => homoserine [cytosol] + Na+ [cytosol] + proline [extracellular]
   Genes: SLC7A6
   Evidence: PMID 14770309, 14770310 Closed in the default model.

781. MAR05690
   homoserine [cytosol] + Na+ [extracellular] + phenylalanine [extracellular] => homoserine [extracellular] + Na+ [cytosol] + phenylalanine [cytosol]
   Genes: SLC7A6
   Evidence: PMID 14770309, 14770310 Closed in the default model.

782. MAR05809
   homoserine [extracellular] + Na+ [extracellular] + valine [cytosol] => homoserine [cytosol] + Na+ [cytosol] + valine [extracellular]
   Genes: SLC7A6
   Evidence: PMID 14770309, 14770310 Closed in the default model.

783. MAR05705
   homoserine [cytosol] + Na+ [extracellular] + tyrosine [extracellular] => homoserine [extracellular] + Na+ [cytosol] + tyrosine [cytosol]
   Genes: SLC7A6
   Evidence: PMID 14770309, 14770310 Closed in the default model.

784. MAR05810
   homoserine [extracellular] + Na+ [extracellular] + threonine [cytosol] => homoserine [cytosol] + Na+ [cytosol] + threonine [extracellular]
   Genes: SLC7A6
   Evidence: PMID 14770309, 14770310 Closed in the default model.

785. MAR05735
   homoserine [cytosol] + leucine [extracellular] + Na+ [extracellular] => homoserine [extracellular] + leucine [cytosol] + Na+ [cytosol]
   Genes: SLC7A6
   Evidence: PMID 14770309, 14770310 Closed in the default model.

786. MAR05811
   homoserine [extracellular] + isoleucine [cytosol] + Na+ [extracellular] => homoserine [cytosol] + isoleucine [extracellular] + Na+ [cytosol]
   Genes: SLC7A6
   Evidence: PMID 14770309, 14770310 Closed in the default model.

787. MAR05750
   homoserine [cytosol] + Na+ [extracellular] + proline [extracellular] => homoserine [extracellular] + Na+ [cytosol] + proline [cytosol]
   Genes: SLC7A6
   Evidence: PMID 14770309, 14770310 Closed in the default model.

788. MAR05897
   homoserine [extracellular] + lysine [cytosol] + Na+ [extracellular] => homoserine [cytosol] + lysine [extracellular] + Na+ [cytosol]
   Genes: SLC7A6
   Evidence: PMID 14770309, 14770310

789. MAR05780
   homoserine [cytosol] + Na+ [extracellular] + valine [extracellular] => homoserine [extracellular] + Na+ [cytosol] + valine [cytosol]
   Genes: SLC7A6
   Evidence: PMID 14770309, 14770310 Closed in the default model.

790. MAR05899
   homoserine [extracellular] + Na+ [extracellular] + ornithine [cytosol] => homoserine [cytosol] + Na+ [cytosol] + ornithine [extracellular]
   Genes: SLC7A6
   Evidence: PMID 14770309, 14770310 Closed in the default model.

791. MAR05795
   homoserine [cytosol] + Na+ [extracellular] + threonine [extracellular] => homoserine [extracellular] + Na+ [cytosol] + threonine [cytosol]
   Genes: SLC7A6
   Evidence: PMID 14770309, 14770310 Closed in the default model.

792. MAR05900
   histidine [cytosol] + homoserine [extracellular] + Na+ [extracellular] => histidine [extracellular] + homoserine [cytosol] + Na+ [cytosol]
   Genes: SLC7A6
   Evidence: PMID 14770309, 14770310 Closed in the default model.

793. MAR05958
   histidine [extracellular] + serine [cytosol] => histidine [cytosol] + serine [extracellular]
   Genes: SLC7A9 and SLC7A6 and SLC3A1
   Evidence: PMID 14770309, 14770310 Closed in the default model.

794. MAR05845
   histidine [cytosol] + Na+ [extracellular] + serine [extracellular] => histidine [extracellular] + Na+ [cytosol] + serine [cytosol]
   Genes: SLC7A6
   Evidence: PMID 14770309, 14770310 Closed in the default model.

795. MAR05959
   histidine [extracellular] + methionine [cytosol] => histidine [cytosol] + methionine [extracellular]
   Genes: SLC7A9 and SLC7A6 and SLC3A1
   Evidence: PMID 14770309, 14770310 Closed in the default model.

796. MAR05850
   histidine [cytosol] + methionine [extracellular] + Na+ [extracellular] => histidine [extracellular] + methionine [cytosol] + Na+ [cytosol]
   Genes: SLC7A6
   Evidence: PMID 14770309, 14770310 Closed in the default model.

797. MAR05960
   histidine [extracellular] + tryptophan [cytosol] => histidine [cytosol] + tryptophan [extracellular]
   Genes: SLC7A9 and SLC7A6 and SLC3A1
   Evidence: PMID 14770309, 14770310 Closed in the default model.

798. MAR05855
   histidine [cytosol] + Na+ [extracellular] + tryptophan [extracellular] => histidine [extracellular] + Na+ [cytosol] + tryptophan [cytosol]
   Genes: SLC7A6
   Evidence: PMID 14770309, 14770310 Closed in the default model.

799. MAR05961
   histidine [extracellular] + phenylalanine [cytosol] => histidine [cytosol] + phenylalanine [extracellular]
   Genes: SLC7A9 and SLC7A6 and SLC3A1
   Evidence: PMID 14770309, 14770310 Closed in the default model.

800. MAR05860
   histidine [cytosol] + Na+ [extracellular] + phenylalanine [extracellular] => histidine [extracellular] + Na+ [cytosol] + phenylalanine [cytosol]
   Genes: SLC7A6
   Evidence: PMID 14770309, 14770310 Closed in the default model.

801. MAR05962
   histidine [extracellular] + tyrosine [cytosol] => histidine [cytosol] + tyrosine [extracellular]
   Genes: SLC7A9 and SLC7A6 and SLC3A1
   Evidence: PMID 14770309, 14770310 Closed in the default model.

802. MAR05865
   histidine [cytosol] + Na+ [extracellular] + tyrosine [extracellular] => histidine [extracellular] + Na+ [cytosol] + tyrosine [cytosol]
   Genes: SLC7A6
   Evidence: PMID 14770309, 14770310 Closed in the default model.

803. MAR05964
   histidine [extracellular] + leucine [cytosol] => histidine [cytosol] + leucine [extracellular]
   Genes: SLC7A9 and SLC7A6 and SLC3A1
   Evidence: PMID 14770309, 14770310 Closed in the default model.

804. MAR05875
   histidine [cytosol] + leucine [extracellular] + Na+ [extracellular] => histidine [extracellular] + leucine [cytosol] + Na+ [cytosol]
   Genes: SLC7A6
   Evidence: PMID 14770309, 14770310 Closed in the default model.

805. MAR05965
   histidine [extracellular] + proline [cytosol] => histidine [cytosol] + proline [extracellular]
   Genes: SLC7A9 and SLC7A6 and SLC3A1
   Evidence: PMID 14770309, 14770310 Closed in the default model.

806. MAR05880
   histidine [cytosol] + Na+ [extracellular] + proline [extracellular] => histidine [extracellular] + Na+ [cytosol] + proline [cytosol]
   Genes: SLC7A6
   Evidence: PMID 14770309, 14770310 Closed in the default model.

807. MAR05967
   histidine [extracellular] + valine [cytosol] => histidine [cytosol] + valine [extracellular]
   Genes: SLC7A9 and SLC7A6 and SLC3A1
   Evidence: PMID 14770309, 14770310 Closed in the default model.

808. MAR05890
   histidine [cytosol] + Na+ [extracellular] + valine [extracellular] => histidine [extracellular] + Na+ [cytosol] + valine [cytosol]
   Genes: SLC7A6
   Evidence: PMID 14770309, 14770310 Closed in the default model.

809. MAR05968
   histidine [extracellular] + threonine [cytosol] => histidine [cytosol] + threonine [extracellular]
   Genes: SLC7A9 and SLC7A6 and SLC3A1
   Evidence: PMID 14770309, 14770310 Closed in the default model.

810. MAR05895
   histidine [cytosol] + Na+ [extracellular] + threonine [extracellular] => histidine [extracellular] + Na+ [cytosol] + threonine [cytosol]
   Genes: SLC7A6
   Evidence: PMID 14770309, 14770310 Closed in the default model.

811. MAR05969
   histidine [extracellular] + homoserine [cytosol] => histidine [cytosol] + homoserine [extracellular]
   Genes: SLC7A9 and SLC7A6 and SLC3A1
   Evidence: PMID 14770309, 14770310 Closed in the default model.

812. MAR05905
   histidine [cytosol] + isoleucine [extracellular] + Na+ [extracellular] => histidine [extracellular] + isoleucine [cytosol] + Na+ [cytosol]
   Genes: SLC7A6
   Evidence: PMID 14770309, 14770310 Closed in the default model.

813. MAR05970
   histidine [extracellular] + isoleucine [cytosol] => histidine [cytosol] + isoleucine [extracellular]
   Genes: SLC7A9 and SLC7A6 and SLC3A1
   Evidence: PMID 14770309, 14770310 Closed in the default model.

814. MAR06303
   H+ [cytosol] + histidine [cytosol] + lysine [mitochondria] => H+ [mitochondria] + histidine [mitochondria] + lysine [cytosol]
   Genes: SLC25A2
   Evidence: PMID 14598172 Closed in the default model.

815. MAR06304
   histidine [mitochondria] + lysine [cytosol] + H+ [inner mitochondria] => H+ [mitochondria] + histidine [cytosol] + lysine [mitochondria]
   Genes: SLC25A2
   Evidence: PMID 14598172 Closed in the default model.

816. MAR06313
   H+ [cytosol] + histidine [cytosol] + ornithine [mitochondria] => H+ [mitochondria] + histidine [mitochondria] + ornithine [cytosol]
   Genes: SLC25A15 or SLC25A2
   Evidence: PMID 14598172 Closed in the default model.

817. MAR06314
   histidine [mitochondria] + ornithine [cytosol] + H+ [inner mitochondria] => H+ [mitochondria] + histidine [cytosol] + ornithine [mitochondria]
   Genes: SLC25A15 or SLC25A2
   Evidence: PMID 14598172 Closed in the default model.

818. MAR06316
   citrulline [mitochondria] + histidine [cytosol] + H+ [inner mitochondria] => citrulline [cytosol] + H+ [mitochondria] + histidine [mitochondria]
   Genes: SLC25A2
   Evidence: PMID 14598172 Closed in the default model.

819. MAR05881
   citrulline [cytosol] + Na+ [extracellular] + proline [extracellular] => citrulline [extracellular] + Na+ [cytosol] + proline [cytosol]
   Genes: SLC7A6
   Evidence: PMID 14770309, 14770310 Closed in the default model.

820. MAR05983
   citrulline [extracellular] + valine [cytosol] => citrulline [cytosol] + valine [extracellular]
   Genes: SLC7A9 and SLC7A6 and SLC3A1
   Evidence: PMID 14770309, 14770310 Closed in the default model.

821. MAR05891
   citrulline [cytosol] + Na+ [extracellular] + valine [extracellular] => citrulline [extracellular] + Na+ [cytosol] + valine [cytosol]
   Genes: SLC7A6
   Evidence: PMID 14770309, 14770310 Closed in the default model.

822. MAR05984
   citrulline [extracellular] + threonine [cytosol] => citrulline [cytosol] + threonine [extracellular]
   Genes: SLC7A9 and SLC7A6 and SLC3A1
   Evidence: PMID 14770309, 14770310 Closed in the default model.

823. MAR05896
   citrulline [cytosol] + Na+ [extracellular] + threonine [extracellular] => citrulline [extracellular] + Na+ [cytosol] + threonine [cytosol]
   Genes: SLC7A6
   Evidence: PMID 14770309, 14770310 Closed in the default model.

824. MAR05985
   citrulline [extracellular] + homoserine [cytosol] => citrulline [cytosol] + homoserine [extracellular]
   Genes: SLC7A9 and SLC7A6 and SLC3A1
   Evidence: PMID 14770309, 14770310 Closed in the default model.

825. MAR05901
   citrulline [cytosol] + homoserine [extracellular] + Na+ [extracellular] => citrulline [extracellular] + homoserine [cytosol] + Na+ [cytosol]
   Genes: SLC7A6
   Evidence: PMID 14770309, 14770310 Closed in the default model.

826. MAR05986
   citrulline [extracellular] + isoleucine [cytosol] => citrulline [cytosol] + isoleucine [extracellular]
   Genes: SLC7A9 and SLC7A6 and SLC3A1
   Evidence: PMID 14770309, 14770310 Closed in the default model.

827. MAR05906
   citrulline [cytosol] + isoleucine [extracellular] + Na+ [extracellular] => citrulline [extracellular] + isoleucine [cytosol] + Na+ [cytosol]
   Genes: SLC7A6
   Evidence: PMID 14770309, 14770310 Closed in the default model.

828. MAR05092
   isoleucine [cytosol] => isoleucine [extracellular]
   Genes: (SLC7A8 and SLC3A2) or SLC7A2 or SLC7A5 or SLC36A1 or SLC7A1 or SLC43A1 or SLC7A7 or SLC7A3 or SLC43A2
   Evidence: PMID 12930836, 16288981, 911815, 10049700, 10574970, 11389679, 11557028, 11564694, 12824232, 14574404 Closed in the default model.

829. MAR05316
   isoleucine [extracellular] + Na+ [extracellular] => isoleucine [cytosol] + Na+ [cytosol]
   Genes: SLC6A15 or SLC6A19 or SLC6A14
   Evidence: PMID 12930836, 17322374 Closed in the default model.

830. MAR05511
   isoleucine [cytosol] + serine [extracellular] <=> isoleucine [extracellular] + serine [cytosol]
   Genes: SLC7A5
   Evidence: PMID 14770309, 14770310

831. MAR05522
   isoleucine [cytosol] + methionine [extracellular] <=> isoleucine [extracellular] + methionine [cytosol]
   Genes: SLC7A5
   Evidence: PMID 14770309, 14770310

832. MAR05549
   isoleucine [cytosol] + tyrosine [extracellular] <=> isoleucine [extracellular] + tyrosine [cytosol]
   Genes: SLC7A5
   Evidence: PMID 14770309, 14770310

833. MAR05562
   isoleucine [cytosol] + leucine [extracellular] <=> isoleucine [extracellular] + leucine [cytosol]
   Genes: SLC7A5
   Evidence: PMID 14770309, 14770310

834. MAR05567
   isoleucine [cytosol] + proline [extracellular] <=> isoleucine [extracellular] + proline [cytosol]
   Genes: SLC7A5
   Evidence: PMID 14770309, 14770310

835. MAR05574
   isoleucine [cytosol] + valine [extracellular] <=> isoleucine [extracellular] + valine [cytosol]
   Genes: SLC7A5
   Evidence: PMID 14770309, 14770310

836. MAR05576
   isoleucine [cytosol] + threonine [extracellular] <=> isoleucine [extracellular] + threonine [cytosol]
   Genes: SLC7A5
   Evidence: PMID 14770309, 14770310

837. MAR05815
   isoleucine [extracellular] + Na+ [extracellular] + serine [cytosol] => isoleucine [cytosol] + Na+ [cytosol] + serine [extracellular]
   Genes: SLC7A6
   Evidence: PMID 14770309, 14770310 Closed in the default model.

838. MAR05532
   isoleucine [cytosol] + tryptophan [extracellular] => isoleucine [extracellular] + tryptophan [cytosol]
   Genes: SLC7A5 or ABCA1
   Evidence: PMID 14770309, 14770310 Closed in the default model.

839. MAR05816
   isoleucine [extracellular] + methionine [cytosol] + Na+ [extracellular] => isoleucine [cytosol] + methionine [extracellular] + Na+ [cytosol]
   Genes: SLC7A6
   Evidence: PMID 14770309, 14770310 Closed in the default model.

Subsystem: Transport reactions